Valine degradation in Polaromonas sp. JS666
Subsystem of Polaromonas sp. JS666 SEED model (ModelSEED/ProjectNotebooks), a genome-scale metabolic model of Polaromonas sp. JS666. It holds 7 reactions and 23 genes.

1. (S)-3-Hydroxyisobutyryl-CoA hydro-lyase, EC 4.2.1.17
   H2O + Methacrylyl-CoA ⇌ (S)-3-Hydroxyisobutyryl-CoA  (cytosol)
   Genes: (peg.1406) or (peg.1502) or (peg.2275) or (peg.2299) or (peg.286) or (peg.3281) or (peg.3597) or (peg.3642) or (peg.470) or (peg.471) or (peg.500) or (peg.5549) or (peg.810) or (peg.821)

2. (S)-3-Hydroxyisobutyryl-CoA hydrolase, EC 3.1.2.4
   H2O + (S)-3-Hydroxyisobutyryl-CoA → CoA + H+ + 3-Hydroxyisobutyrate  (cytosol)
   Genes: peg.3598

3. 3-Hydroxy-2-methylpropanoate:NAD+ oxidoreductase, EC 1.1.1.31
   NAD + 3-Hydroxyisobutyrate ⇌ NADH + H+ + 3-Oxo-2-methylpropanoate  (cytosol)
   Genes: (peg.2113) or (peg.2299) or (peg.2369) or (peg.286) or (peg.3599) or (peg.5548)

4. 2-Methyl-3-oxopropanoate:NAD+ oxidoreductase (CoA-propanoylating), EC 1.2.1.27
   NAD + CoA + 3-Oxo-2-methylpropanoate ⇌ NADH + CO2 + Propionyl-CoA  (cytosol)
   Genes: peg.1686

5. 2-methylpropanoyl-CoA:enzyme N6-(dihydrolipoyl)lysine, EC 2.3.1.168
   Dihydrolipoamide + Isobutyryl-CoA ⇌ CoA + S-(2-Methylpropionyl)-dihydrolipoamide  (cytosol)
   Genes: peg.3562

6. rxn07431, EC 1.2.4.4
   Lipoamide + 2-Methyl-1-hydroxypropyl-TPP ⇌ TPP + S-(2-Methylpropionyl)-dihydrolipoamide  (cytosol)
   Genes: peg.3563 and peg.3564

7. rxn07430, EC 1.2.4.4
   TPP + H+ + 3-Methyl-2-oxobutanoate → CO2 + 2-Methyl-1-hydroxypropyl-TPP  (cytosol)
   Genes: peg.3563 and peg.3564

Genes: peg.1406, peg.1502, peg.2275, peg.2299, peg.286, peg.3281, peg.3597, peg.3642, peg.470, peg.471, peg.500, peg.5549, peg.810, peg.821, peg.1686, peg.3563, peg.3564, peg.3598, peg.2113, peg.2369, peg.3599, peg.5548, peg.3562